One subsystem of Brevundimonas-naejangsanensis (paromita98/RECONSTRUCTION-OF-GENOME-SCALE-METABOLIC-MODEL), a genome-scale metabolic model of Brevundimonas naejangsanensis: 30 reactions.

reaction | equation | compartment | EC | gene rule | PMID
NAD+ phosphohydrolase | H2O + NAD → 2 H+ + AMP + Nicotinamide ribonucleotide | cytosol | 3.6.1.9, 3.6.1.19 | - | -
Nicotinamide ribonucleotide phosphohydrolase | H2O + Nicotinamide ribonucleotide → Phosphate + N-Ribosylnicotinamide | cytosol | 3.1.3.5 | - | -
FAD nucleotidohydrolase | H2O + FAD → 2 H+ + AMP + FMN | cytosol | 3.6.1.9, 3.6.1.19 | - | -
Adenosine 5'-monophosphate phosphohydrolase | H2O + AMP → Phosphate + Adenosine | cytosol | 3.1.3.5 | - | -
UDP-glucose glucophosphohydrolase | H2O + UDP-glucose → 2 H+ + UMP + Glucose-1-phosphate | cytosol | 3.6.1.9, 3.6.1.19 | - | -
Uridine 5'-monophosphate phosphohydrolase | H2O + UMP → Phosphate + Uridine | cytosol | 3.1.3.5 | - | -
GTP diphosphohydrolase (diphosphate-forming) | H2O + GTP → PPi + 2 H+ + GMP | cytosol | 3.6.1.9, 3.6.1.19 | - | -
Guanosine 5'-monophosphate phosphohydrolase | H2O + GMP → Phosphate + Guanosine | cytosol | 3.1.3.5 | - | -
3'-phosphoadenylyl-sulfate sulfohydrolase | H2O + 3-phosphoadenylylsulfate → 2 H+ + Adenosine 3-5-bisphosphate + Sulfate | cytosol | 3.6.1.9, 3.6.1.19 | - | -
Cytidine-5'-monophosphate phosphohydrolase | H2O + CMP → Phosphate + Cytidine | cytosol | 3.1.3.5 | - | -
Uridine triphosphate pyrophosphohydrolase | H2O + UTP → PPi + 2 H+ + UMP | cytosol | 3.6.1.9, 3.6.1.19 | - | -
Inosine 5'-triphosphate pyrophosphohydrolase | H2O + ITP → PPi + 2 H+ + IMP | cytosol | 3.6.1.9, 3.6.1.19 | - | -
Inosine 5'-monophosphate phosphohydrolase | H2O + IMP → Phosphate + Inosine | cytosol | 3.1.3.5 | - | -
Thymidylate 5'-phosphohydrolase | H2O + dTMP → Phosphate + Thymidine | cytosol | 3.1.3.5 | - | -
2'-Deoxycytidine 5'-monophosphate phosphohydrolase | H2O + dCMP → Phosphate + Deoxycytidine | cytosol | 3.1.3.5 | - | -
2'-Deoxyguanosine 5'-triphosphate diphosphohydrolase | H2O + dGTP → PPi + 2 H+ + dGMP | cytosol | 3.6.1.9, 3.6.1.19 | - | -
2'-Deoxyguanosine 5'-monophosphate phosphohydrolase | H2O + dGMP → Phosphate + Deoxyguanosine | cytosol | 3.1.3.5 | - | -
2'-Deoxyadenosine 5'-monophosphate phosphohydrolase | H2O + dAMP → Phosphate + Deoxyadenosine | cytosol | 3.1.3.5 | - | -
dUTP nucleotidohydrolase | H2O + dUTP → PPi + 2 H+ + dUMP | cytosol | 3.6.1.9, 3.6.1.19 | - | -
2'-Deoxyuridine 5'-monophosphate phosphohydrolase | H2O + dUMP → Phosphate + Deoxyuridine | cytosol | 3.1.3.5 | - | -
XTP pyrophosphohydrolase | H2O + XTP → PPi + 2 H+ + XMP | cytosol | 3.6.1.9, 3.6.1.19 | - | -
Xanthosine 5'-phosphate phosphohydrolase | H2O + XMP → Phosphate + Xanthosine | cytosol | 3.1.3.5 | - | -
Deamino-NAD+ nucleotidohydrolase | H2O + Deamido-NAD → 2 H+ + AMP + Nicotinate ribonucleotide | cytosol | 3.6.1.9, 3.6.1.19 | - | -
Nicotinate D-ribonucleotide phosphohydrolase | H2O + Nicotinate ribonucleotide → Phosphate + Nicotinate D-ribonucleoside | cytosol | 3.1.3.5 | - | -
Dephospho-CoA nucleotidohydrolase | H2O + Dephospho-CoA → 2 H+ + AMP + Phosphopantetheine | cytosol | 3.6.1.9, 3.6.1.19 | - | -
2'-Deoxyinosine-5'-triphosphate pyrophosphohydrolase | H2O + dITP → PPi + 2 H+ + dIMP | cytosol | 3.6.1.9, 3.6.1.19 | - | -
5'-nucleotidase (dIMP) | H2O + dIMP → Phosphate + Deoxyinosine | cytosol | 3.1.3.5 | - | -
5'-ribonucleotide phosphohydrolase | H2O + 5'-Ribonucleotide → Phosphate + H+ + Ribonucleoside | cytosol | 3.1.3.5 | - | -
Dinucleotide nucleotidohydrolase | H2O + Dinucleotide → 2 Mononucleotide | cytosol | 3.6.1.9, 3.6.1.19 | - | -
inosine triphosphate pyrophosphatase | H2O + 6-Thioinosine-5'-triphosphate → PPi + H+ + 6-Thioinosine 5'-monophosphate | cytosol | 3.6.1.9, 3.6.1.19 | - | -

Subsystem: tunicamycin biosynthesis